One subsystem of Model Exported from COBRA Toolbox (duartetorreserick/Genome-scale_metabolic_reconstruction), a genome-scale metabolic model of an organism or community that the file does not name: 5 reactions and 44 genes.
The model file names no subsystems; reactions are grouped by the subsystem or pathway that their identifiers have in BiGG, VMH, KEGG or MetaCyc, so a group may be only a fragment of its pathway.

1. GDPmannose 3,5-epimerase
   GDP-beta-L-gulose <-> GDP-beta-L-galactose  (cytosol)
   Genes: G_PHVUL.007G187300 [PHVUL.007G187300] or G_PHVUL.006G101600 [PHVUL.006G101600]

2. AA oxidase, EC 1.10.3.3
   4 H+ + oxygen + 4 L-ascorbate -> 2 H2O + 4 monodehydroascorbate radical  (cytosol)
   Genes: G_PHVUL.003G217800 [PHVUL.003G217800] or G_PHVUL.003G247800 [PHVUL.003G247800] or G_PHVUL.003G247700 [PHVUL.003G247700] or G_PHVUL.003G080100 [PHVUL.003G080100] or G_PHVUL.009G021000 [PHVUL.009G021000] or G_PHVUL.005G008000 [PHVUL.005G008000] or G_PHVUL.011G143000 [PHVUL.011G143000] or G_PHVUL.008G134900 [PHVUL.008G134900] or G_PHVUL.008G206900 [PHVUL.008G206900] or G_PHVUL.001G269100 [PHVUL.001G269100] or G_PHVUL.001G269301 [PHVUL.001G269301] or G_PHVUL.001G269200 [PHVUL.001G269200] or G_PHVUL.006G156400 [PHVUL.006G156400] or G_PHVUL.006G011600 [PHVUL.006G011600] or G_PHVUL.006G011700 [PHVUL.006G011700] or G_PHVUL.002G262200 [PHVUL.002G262200] or G_PHVUL.002G101800 [PHVUL.002G101800] or G_PHVUL.002G101700 [PHVUL.002G101700]

3. 1.6.5.4-RXN
   NADH + 2 monodehydroascorbate radical <-> H+ + NAD+ + 2 L-ascorbate  (cytosol)
   Genes: G_PHVUL.010G058600 [PHVUL.010G058600] or G_PHVUL.003G070700 [PHVUL.003G070700] or G_PHVUL.009G012800 [PHVUL.009G012800] or G_PHVUL.005G090900 [PHVUL.005G090900] or G_PHVUL.011G141400 [PHVUL.011G141400] or G_PHVUL.008G155600 [PHVUL.008G155600] or G_PHVUL.008G044000 [PHVUL.008G044000] or G_PHVUL.008G080900 [PHVUL.008G080900] or G_PHVUL.008G053300 [PHVUL.008G053300] or G_PHVUL.007G230300 [PHVUL.007G230300] or G_PHVUL.001G002100 [PHVUL.001G002100] or G_PHVUL.001G179600 [PHVUL.001G179600] or G_PHVUL.001G010800 [PHVUL.001G010800] or G_PHVUL.006G196500 [PHVUL.006G196500] or G_PHVUL.002G292800 [PHVUL.002G292800] or G_PHVUL.002G068200 [PHVUL.002G068200] or G_PHVUL.002G068100 [PHVUL.002G068100] or G_PHVUL.002G068114 [PHVUL.002G068114] or G_PHVUL.002G167100 [PHVUL.002G167100]

4. RXN-12876
   2 an oxidized c-type cytochrome + L-ascorbate -> H+ + 2 a reduced c-type cytochrome + L-dehydro-ascorbate  (cytosol)

5. 1.8.5.1-RXN
   L-dehydro-ascorbate + 2 glutathione -> H+ + L-ascorbate + glutathione disulfide  (cytosol)
   Genes: G_PHVUL.010G153500 [PHVUL.010G153500] or G_PHVUL.009G078100 [PHVUL.009G078100] or G_PHVUL.008G221800 [PHVUL.008G221800] or G_PHVUL.007G009800 [PHVUL.007G009800] or G_PHVUL.001G230400 [PHVUL.001G230400]

Subsystem: Ascorbate and aldarate metabolism